KBase model GCF_000195735.1: Terpenoid backbone biosynthesis
Organism: Rickettsia prowazekii str. Madrid E
10 reactions and 2 genes.
The model file names no subsystems; reactions are grouped by the subsystem or pathway that their identifiers have in BiGG, VMH, KEGG or MetaCyc, so a group may be only a fragment of its pathway.

- Isopentenyldiphosphate <-> DMAPP in the cytosol. Isopentenyl-diphosphate delta3-delta2-isomerase (EC 5.3.3.2), encoded by RP452.
- Isopentenyldiphosphate + DMAPP -> PPi + H+ + Geranyldiphosphate in the cytosol. Dimethylallyl-diphosphate:isopentenyl-diphosphate (EC 2.5.1.1), no gene assigned.
- Isopentenyldiphosphate + Geranyldiphosphate -> PPi + H+ + Farnesyldiphosphate in the cytosol. Geranyl-diphosphate:isopentenyl-diphosphate geranyltrans-transferase (EC 2.5.1.10), no gene assigned.
- 8 Isopentenyldiphosphate + Farnesyldiphosphate <-> 8 PPi + 8 H+ + Bactoprenyl diphosphate in the cytosol. Undecaprenyl diphosphate synthase (EC 2.5.1.31), encoded by RP425.
- 3 Isopentenyldiphosphate + Farnesyldiphosphate -> 3 PPi + 3 H+ + all-trans-Hexaprenyl diphosphate in the cytosol. (2E,6E)-farnesyl-diphosphate:isopentenyl-diphosphate farnesyltranstransferase (adding 3 isopentenyl units) (EC 2.5.1.83), no gene assigned.
- NADPH + H+ + 1-deoxy-D-xylulose5-phosphate -> NADP + 2-C-methyl-D-erythritol4-phosphate in the cytosol. 1-Deoxy-D-xylulose-5-phosphate isomeroreductase (EC 1.1.1.267), no gene assigned.
- CTP + 2-C-methyl-D-erythritol4-phosphate -> PPi + 4--cytidine5-diphospho-2-C-methyl-D-erythritol in the cytosol. CTP: 2-C-Methyl-D-erythritol 4-phosphate cytidylyltransferase (EC 2.7.7.60), no gene assigned.
- ATP + 4--cytidine5-diphospho-2-C-methyl-D-erythritol -> ADP + H+ + 2-phospho-4--cytidine5-diphospho-2-C-methyl-D-erythritol in the cytosol. ATP:4-(Cytidine 5'-diphospho)-2-C-methyl-D-erythritol 2-phosphotransferase (EC 2.7.1.148), no gene assigned.
- 2-phospho-4--cytidine5-diphospho-2-C-methyl-D-erythritol -> CMP + 2-C-methyl-D-erythritol2-4-cyclodiphosphate in the cytosol. 2-Phospho-4-(cytidine 5'-diphospho)-2-C-methyl-D-erythritol CMP-lyase (cyclizing) (EC 4.6.1.12), no gene assigned.
- NADPH + H+ + 1-Hydroxy-2-methyl-2-butenyl 4-diphosphate -> H2O + NADP + DMAPP in the cytosol. dimethyallyl diphosphate:NADP+ oxidoreductase (EC 1.17.1.2), no gene assigned.

Genes: RP452, RP425